Fatty acid metabolism - Corynebacterium bovis
KEGG pathway cbov01212
Organism: Corynebacterium bovis (Prokaryotes > Bacteria > Actinomycetota > Corynebacterium)
The steps and any description are KEGG's general ones. This genome's genes are matched to them by orthology.
Only part of this genome's gene assignments is listed here.
Class: Pathway map

beta-Oxidation (module M00087, partly present)
Step 1: Palmitoyl-CoA => trans-Hexadec-2-enoyl-CoA. Palmitoyl-CoA + FAD <=> trans-Hexadec-2-enoyl-CoA + FADH2 (R01279, EC 1.3.3.6, 1.3.8.7). Catalysed by acyl-CoA oxidase: acrC1 (CBOVI_01340); acyl-CoA dehydrogenase: acrC2 (CBOVI_08805).
Step 2: trans-Hexadec-2-enoyl-CoA <=> (S)-3-Hydroxyhexadecanoyl-CoA. (S)-3-Hydroxyhexadecanoyl-CoA <=> trans-Hexadec-2-enoyl-CoA + H2O (R04738, EC 4.2.1.17). Catalysed by enoyl-CoA hydratase: echA8 (CBOVI_08400); 3-hydroxyacyl-CoA dehydrogenase / enoyl-CoA hydratase / 3-hydroxybutyryl-CoA epimerase: fadJ (CBOVI_09640).
Step 3: (S)-3-Hydroxyhexadecanoyl-CoA <=> 3-Oxopalmitoyl-CoA. (S)-3-Hydroxyhexadecanoyl-CoA + NAD+ <=> 3-Oxopalmitoyl-CoA + NADH + H+ (R04737, EC 1.1.1.35). Catalysed by 3-hydroxyacyl-CoA dehydrogenase / enoyl-CoA hydratase / 3-hydroxybutyryl-CoA epimerase: fadJ.
Step 4: 3-Oxopalmitoyl-CoA <=> Tetradecanoyl-CoA + Acetyl-CoA. Reaction R03991.
Step 5: Tetradecanoyl-CoA => trans-Tetradec-2-enoyl-CoA. Tetradecanoyl-CoA + FAD <=> trans-Tetradec-2-enoyl-CoA + FADH2 (R03990, EC 1.3.3.6, 1.3.8.7). Catalysed by acyl-CoA oxidase: acrC1; acyl-CoA dehydrogenase: acrC2.
Step 6: trans-Tetradec-2-enoyl-CoA <=> (S)-3-Hydroxytetradecanoyl-CoA. (S)-3-Hydroxytetradecanoyl-CoA <=> trans-Tetradec-2-enoyl-CoA + H2O (R04740, EC 4.2.1.17). Catalysed by enoyl-CoA hydratase: echA8; 3-hydroxyacyl-CoA dehydrogenase / enoyl-CoA hydratase / 3-hydroxybutyryl-CoA epimerase: fadJ.
Step 7: (S)-3-Hydroxytetradecanoyl-CoA <=> 3-Oxotetradecanoyl-CoA. (S)-3-Hydroxytetradecanoyl-CoA + NAD+ <=> 3-Oxotetradecanoyl-CoA + NADH (R04739, EC 1.1.1.35). Catalysed by 3-hydroxyacyl-CoA dehydrogenase / enoyl-CoA hydratase / 3-hydroxybutyryl-CoA epimerase: fadJ.
Step 8: 3-Oxotetradecanoyl-CoA <=> Lauroyl-CoA + Acetyl-CoA. Reaction R03858.
Step 9: Lauroyl-CoA => 2-trans-Dodecenoyl-CoA. Lauroyl-CoA + FAD <=> 2-trans-Dodecenoyl-CoA + FADH2 (R03857, EC 1.3.3.6, 1.3.8.7). Catalysed by acyl-CoA oxidase: acrC1; acyl-CoA dehydrogenase: acrC2.
Step 10: 2-trans-Dodecenoyl-CoA <=> (S)-3-Hydroxydodecanoyl-CoA. (S)-3-Hydroxydodecanoyl-CoA <=> 2-trans-Dodecenoyl-CoA + H2O (R04170, EC 4.2.1.17). Catalysed by enoyl-CoA hydratase: echA8; 3-hydroxyacyl-CoA dehydrogenase / enoyl-CoA hydratase / 3-hydroxybutyryl-CoA epimerase: fadJ.
Step 11: (S)-3-Hydroxydodecanoyl-CoA <=> 3-Oxododecanoyl-CoA. (S)-3-Hydroxydodecanoyl-CoA + NAD+ <=> 3-Oxododecanoyl-CoA + NADH + H+ (R04741, EC 1.1.1.35). Catalysed by 3-hydroxyacyl-CoA dehydrogenase / enoyl-CoA hydratase / 3-hydroxybutyryl-CoA epimerase: fadJ.
Step 12: 3-Oxododecanoyl-CoA <=> Decanoyl-CoA + Acetyl-CoA. Reaction R04742.
Step 13: Decanoyl-CoA => trans-Dec-2-enoyl-CoA. Decanoyl-CoA + FAD <=> trans-Dec-2-enoyl-CoA + FADH2 (R04754, EC 1.3.3.6, 1.3.8.7). Catalysed by acyl-CoA oxidase: acrC1; acyl-CoA dehydrogenase: acrC2.
Step 14: trans-Dec-2-enoyl-CoA <=> (S)-Hydroxydecanoyl-CoA. (S)-Hydroxydecanoyl-CoA <=> trans-Dec-2-enoyl-CoA + H2O (R04744, EC 4.2.1.17). Catalysed by enoyl-CoA hydratase: echA8; 3-hydroxyacyl-CoA dehydrogenase / enoyl-CoA hydratase / 3-hydroxybutyryl-CoA epimerase: fadJ.
Step 15: (S)-Hydroxydecanoyl-CoA <=> 3-Oxodecanoyl-CoA. Reaction R04743.
Step 16: 3-Oxodecanoyl-CoA <=> Octanoyl-CoA + Acetyl-CoA. Reaction R03778.
Step 17: Octanoyl-CoA => trans-Oct-2-enoyl-CoA. Octanoyl-CoA + FAD <=> trans-Oct-2-enoyl-CoA + FADH2 (R03777, EC 1.3.3.6, 1.3.8.7). Catalysed by acyl-CoA oxidase: acrC1; acyl-CoA dehydrogenase: acrC2.
Step 18: trans-Oct-2-enoyl-CoA <=> (S)-3-Hydroxyoctanoyl-CoA. (S)-3-Hydroxyoctanoyl-CoA <=> trans-Oct-2-enoyl-CoA + H2O (R04746, EC 4.2.1.17). Catalysed by enoyl-CoA hydratase: echA8; 3-hydroxyacyl-CoA dehydrogenase / enoyl-CoA hydratase / 3-hydroxybutyryl-CoA epimerase: fadJ.
Step 19: (S)-3-Hydroxyoctanoyl-CoA <=> 3-Oxooctanoyl-CoA. (S)-3-Hydroxyoctanoyl-CoA + NAD+ <=> 3-Oxooctanoyl-CoA + NADH + H+ (R04745, EC 1.1.1.35). Catalysed by 3-hydroxyacyl-CoA dehydrogenase / enoyl-CoA hydratase / 3-hydroxybutyryl-CoA epimerase: fadJ.
Step 20: 3-Oxooctanoyl-CoA <=> Hexanoyl-CoA + Acetyl-CoA. Reaction R04747.
Step 21: Hexanoyl-CoA => trans-Hex-2-enoyl-CoA. Hexanoyl-CoA + FAD <=> trans-Hex-2-enoyl-CoA + FADH2 (R04751, EC 1.3.3.6, 1.3.8.7). Catalysed by acyl-CoA oxidase: acrC1; acyl-CoA dehydrogenase: acrC2.
Step 22: trans-Hex-2-enoyl-CoA <=> (S)-Hydroxyhexanoyl-CoA. (S)-Hydroxyhexanoyl-CoA <=> trans-Hex-2-enoyl-CoA + H2O (R04749, EC 4.2.1.17). Catalysed by enoyl-CoA hydratase: echA8; 3-hydroxyacyl-CoA dehydrogenase / enoyl-CoA hydratase / 3-hydroxybutyryl-CoA epimerase: fadJ.
Step 23: (S)-Hydroxyhexanoyl-CoA <=> 3-Oxohexanoyl-CoA. (S)-Hydroxyhexanoyl-CoA + NAD+ <=> 3-Oxohexanoyl-CoA + NADH + H+ (R04748, EC 1.1.1.35). Catalysed by 3-hydroxyacyl-CoA dehydrogenase / enoyl-CoA hydratase / 3-hydroxybutyryl-CoA epimerase: fadJ.
Step 24: 3-Oxohexanoyl-CoA <=> Butanoyl-CoA + Acetyl-CoA. Acetyl-CoA + Butanoyl-CoA <=> CoA + 3-Oxohexanoyl-CoA (R01177, EC 2.3.1.9). Catalysed by acetyl-CoA C-acetyltransferase: CBOVI_03040, fadI (CBOVI_06310), fadA (CBOVI_09635).
Step 25: Butanoyl-CoA <=> Crotonoyl-CoA. Butanoyl-CoA + FAD <=> FADH2 + Crotonoyl-CoA (R01175, EC 1.3.3.6, 1.3.8.7). Catalysed by acyl-CoA oxidase: acrC1; acyl-CoA dehydrogenase: acrC2.
Step 26: Crotonoyl-CoA <=> (S)-3-Hydroxybutanoyl-CoA. (S)-3-Hydroxybutanoyl-CoA <=> Crotonoyl-CoA + H2O (R03026, EC 4.2.1.17). Catalysed by enoyl-CoA hydratase: echA8; 3-hydroxyacyl-CoA dehydrogenase / enoyl-CoA hydratase / 3-hydroxybutyryl-CoA epimerase: fadJ.
Step 27: (S)-3-Hydroxybutanoyl-CoA <=> Acetoacetyl-CoA. (S)-3-Hydroxybutanoyl-CoA + NAD+ <=> Acetoacetyl-CoA + NADH + H+ (R01975, EC 1.1.1.35). Catalysed by 3-hydroxyacyl-CoA dehydrogenase / enoyl-CoA hydratase / 3-hydroxybutyryl-CoA epimerase: fadJ.
Step 28: Acetoacetyl-CoA <=> Acetyl-CoA. 2 Acetyl-CoA <=> CoA + Acetoacetyl-CoA (R00238, EC 2.3.1.9). Catalysed by acetyl-CoA C-acetyltransferase: CBOVI_03040, fadI, fadA.

Further reactions
Acetoacetyl-[acp] => (3R)-3-Hydroxybutanoyl-[acyl-carrier protein]. (3R)-3-Hydroxybutanoyl-[acyl-carrier protein] + NADP+ <=> Acetoacetyl-[acp] + NADPH + H+ (R04533, EC 1.1.1.100). Catalysed by 3-oxoacyl-[acyl-carrier protein] reductase: fabG2 (CBOVI_06315).
3-Oxohexanoyl-[acp] => (3R)-3-Hydroxyhexanoyl-[acyl-carrier protein]. (3R)-3-Hydroxyhexanoyl-[acyl-carrier protein] + NADP+ <=> 3-Oxohexanoyl-[acp] + NADPH + H+ (R04953, EC 1.1.1.100). Catalysed by 3-oxoacyl-[acyl-carrier protein] reductase: fabG2.
3-Oxooctanoyl-[acp] => (3R)-3-Hydroxyoctanoyl-[acyl-carrier protein]. (3R)-3-Hydroxyoctanoyl-[acyl-carrier protein] + NADP+ <=> 3-Oxooctanoyl-[acp] + NADPH + H+ (R04536, EC 1.1.1.100). Catalysed by 3-oxoacyl-[acyl-carrier protein] reductase: fabG2.
3-Oxodecanoyl-[acp] => (3R)-3-Hydroxydecanoyl-[acyl-carrier protein]. (3R)-3-Hydroxydecanoyl-[acyl-carrier protein] + NADP+ <=> 3-Oxodecanoyl-[acp] + NADPH (R04534, EC 1.1.1.100). Catalysed by 3-oxoacyl-[acyl-carrier protein] reductase: fabG2.
3-Oxododecanoyl-[acp] => (3R)-3-Hydroxydodecanoyl-[acyl-carrier protein]. (3R)-3-Hydroxydodecanoyl-[acyl-carrier protein] + NADP+ <=> 3-Oxododecanoyl-[acp] + NADPH + H+ (R04964, EC 1.1.1.100). Catalysed by 3-oxoacyl-[acyl-carrier protein] reductase: fabG2.
3-Oxotetradecanoyl-[acp] => (3R)-3-Hydroxytetradecanoyl-[acyl-carrier protein]. (3R)-3-Hydroxytetradecanoyl-[acyl-carrier protein] + NADP+ <=> 3-Oxotetradecanoyl-[acp] + NADPH + H+ (R04566, EC 1.1.1.100). Catalysed by 3-oxoacyl-[acyl-carrier protein] reductase: fabG2.
3-Oxohexadecanoyl-[acp] => (3R)-3-Hydroxypalmitoyl-[acyl-carrier protein]. (3R)-3-Hydroxypalmitoyl-[acyl-carrier protein] + NADP+ <=> 3-Oxohexadecanoyl-[acp] + NADPH + H+ (R04543, EC 1.1.1.100). Catalysed by 3-oxoacyl-[acyl-carrier protein] reductase: fabG2.
(6Z,9Z,12Z,15Z,18Z,21Z)-Tetracosahexaenoyl-CoA => (2E,6Z,9Z,12Z,15Z,18Z,21Z)-Tetracosaheptaenoyl-CoA. (6Z,9Z,12Z,15Z,18Z,21Z)-Tetracosahexaenoyl-CoA + Oxygen <=> (2E,6Z,9Z,12Z,15Z,18Z,21Z)-Tetracosaheptaenoyl-CoA + Hydrogen peroxide (R07934, EC 1.3.3.6). Catalysed by acyl-CoA oxidase: acrC1.
(6Z,9Z,12Z,15Z,18Z)-Tetracosapentaenoyl-CoA => (2E,6Z,9Z,12Z,15Z,18Z)-Tetracosahexaenoyl-CoA. (6Z,9Z,12Z,15Z,18Z)-Tetracosapentaenoyl-CoA + Oxygen <=> (2E,6Z,9Z,12Z,15Z,18Z)-Tetracosahexaenoyl-CoA + Hydrogen peroxide (R07950, EC 1.3.3.6). Catalysed by acyl-CoA oxidase: acrC1.
Acetyl-CoA => Malonyl-CoA. ATP + Acetyl-CoA + HCO3- <=> ADP + Orthophosphate + Malonyl-CoA (R00742, EC 6.4.1.2). Catalysed by acetyl-CoA/propionyl-CoA/long-chain acyl-CoA carboxylase, biotin carboxylase, biotin carboxyl carrier protein: accA1 (CBOVI_02585).
Hexadecanoic acid => Palmitoyl-CoA. ATP + Hexadecanoic acid + CoA <=> AMP + Palmitoyl-CoA + Diphosphate (R01280, EC 6.2.1.3). Catalysed by long-chain-fatty-acid---CoA ligase: fadD (CBOVI_01465), CBOVI_07265.
3-Oxostearoyl-[acp] => (3R)-3-Hydroxyoctadecanoyl-[acyl-carrier protein]. 3-Oxostearoyl-[acp] + NADPH + H+ <=> (3R)-3-Hydroxyoctadecanoyl-[acyl-carrier protein] + NADP+ (R07763, EC 1.1.1.100). Catalysed by 3-oxoacyl-[acyl-carrier protein] reductase: fabG2.

Modules complete in this genome
beta-Oxidation, acyl-CoA synthesis (M00086)
